Alternate Carbon Metabolism in Aliivibrio salmonicida LFI1238
Subsystem of EMBL GEMs Aliivibrio salmonicida LFI1238, a genome-scale metabolic model of Aliivibrio salmonicida LFI1238. It holds 69 reactions and 55 genes.
The model file names no subsystems; reactions are grouped by the subsystem or pathway that their identifiers have in BiGG, VMH, KEGG or MetaCyc, so a group may be only a fragment of its pathway.

1. Arabinose-5-phosphate isomerase (A5PISO), EC 5.3.1.13
   D-Ribulose 5-phosphate <=> D-Arabinose 5-phosphate  (cytosol)
   Genes: WP_012549315.1

2. Alpha-amylase (periplasm) (AAMYLpp)
   1,4-alpha-D-glucan => Maltohexaose  (periplasm)
   Genes: WP_012551368.1

3. Arbutin 6-phosphate glucohydrolase (AB6PGH), EC 3.2.1.86
   Arbutin 6-phosphate + H2O => D-Glucose 6-phosphate + Hydroquinone  (cytosol)
   Genes: WP_012552252.1

4. Phosphoglucomutase (PGMT), EC 5.4.2.5
   D-Glucose 1-phosphate <=> D-Glucose 6-phosphate  (cytosol)
   Genes: WP_012549626.1 or WP_012551054.1

5. N-acetylmuramate 6-phosphate hydrolase (ACM6PH), EC 4.2.1.126
   N-acetylmuramate 6-phosphate + H2O => N-Acetyl-D-glucosamine 6-phosphate + D-Lactate  (cytosol)
   Genes: WP_012549985.1

6. N-acetylglucosamine-6-phosphate deacetylase (AGDC), EC 3.5.1.25
   N-Acetyl-D-glucosamine 6-phosphate + H2O => Acetate + D-Glucosamine 6-phosphate  (cytosol)
   Genes: WP_012549617.1

7. Glucosamine-6-phosphate deaminase (G6PDA), EC 3.5.99.6
   D-Glucosamine 6-phosphate + H2O => D-Fructose 6-phosphate + Ammonium  (cytosol)
   Genes: WP_012551244.1

8. Mannitol-1-phosphate 5-dehydrogenase (M1PD), EC 1.1.1.17
   D-Mannitol 1-phosphate + NAD+ <=> D-Fructose 6-phosphate + H+ + NADH  (cytosol)
   Genes: WP_085941868.1

9. Mannose-6-phosphate isomerase (MAN6PI), EC 5.3.1.8
   D-Mannose 6-phosphate <=> D-Fructose 6-phosphate  (cytosol)
   Genes: WP_012549049.1 or WP_012552164.1

10. N-Acetylneuraminate lyase (ACNML), EC 4.1.3.3
   N-Acetylneuraminate => N-Acetyl-D-mannosamine + Pyruvate  (cytosol)
   Genes: WP_012549679.1

11. Methylisocitrate lyase (MCITL2), EC 4.1.3.30
   Methylisocitrate <=> Pyruvate + Succinate  (cytosol)

12. Alcohol dehydrogenase (glycerol) (ALCD19), EC 1.1.1.72
   D-Glyceraldehyde + H+ + NADH <=> Glycerol + NAD+  (cytosol)
   Genes: WP_012549549.1

13. Glycerol kinase (GLYK), EC 2.7.1.30
   ATP + Glycerol => ADP + Glycerol 3-phosphate + H+  (cytosol)
   Genes: WP_012551735.1

14. Glycerol-3-phosphate dehydrogenase (NADP) (G3PD2), EC 1.1.1.94
   Glycerol 3-phosphate + NADP+ <=> Dihydroxyacetone phosphate + H+ + NADPH  (cytosol)
   Genes: WP_012551237.1

15. Tagatose-bisphosphate aldolase (TGBPA), EC 4.1.2.40
   D-Tagatose 1,6-biphosphate <=> Dihydroxyacetone phosphate + Glyceraldehyde 3-phosphate  (cytosol)

16. Glycerol-3-phosphatase (G3PT), EC 3.1.3.21
   Glycerol 3-phosphate + H2O => Glycerol + Phosphate  (cytosol)
   Genes: WP_012551695.1

17. L-fucose isomerase (ARABDI), EC 5.3.1.3
   D Arabinose <=> D-Ribulose  (cytosol)
   Genes: WP_012549439.1

18. Arginine deiminase (ARGDr), EC 3.5.3.6
   L-Arginine + H2O => L-Citrulline + Ammonium  (cytosol)
   Genes: WP_012549330.1

19. 6-phospho-beta-glucosidase (BGLA1)
   H2O + 6pgg c => D-Glucose 6-phosphate + D-Glucose  (cytosol)
   Genes: WP_012552252.1

20. Xylose isomerase (XYLI2), EC 5.3.1.5
   D-Glucose <=> D-Fructose  (cytosol)

21. 3,5-cyclic-nucleotide phosphodiesterase (CDGUNPD)
   H2O + Cyclic diguanosine monophosphate => H+ + 5-Phosphoguanylyl(3->5)guanosine  (cytosol)
   Genes: WP_012549414.1 or WP_012550504.1 or WP_012550545.1 or WP_012551771.1 or WP_012551913.1 or WP_044583236.1

22. Diacetylchitobiose-6-phosphate hydrolase (DC6PH)
   Diacetylchitobiose-6-phosphate + H2O => N-Acetyl-D-glucosamine + N-Acetyl-D-glucosamine 6-phosphate  (cytosol)

23. D(-)-tartrate dehydratase (DTARTD), EC 4.2.1.81
   D-tartrate => H2O + Oxaloacetate  (cytosol)
   Genes: WP_012550036.1

24. 2-methylcitrate synthase (MCITS), EC 2.3.3.5
   H2O + Oxaloacetate + Propanoyl-CoA => 2-Methylcitrate + CoA + H+  (cytosol)

25. 2-methylcitrate dehydratase (MCITD), EC 4.2.1.79
   2-Methylcitrate => Cis-2-Methylaconitate + H2O  (cytosol)

26. 2-methylisocitrate dehydratase (MICITDr), EC 4.2.1.99
   Cis-2-Methylaconitate + H2O <=> Methylisocitrate  (cytosol)
   Genes: WP_012551064.1

27. Fatty acid oxidation (Butanoyl-CoA ) (FAO4)
   Butanoyl-CoA + FAD + H2O + NAD+ => Acetoacetyl-CoA + FADH2 + H+ + NADH  (cytosol)
   Genes: WP_012550887.1 and WP_012551375.1

28. Beta-fructofuranosidase (FFSD), EC 3.2.1.26
   H2O + Sucrose 6-phosphate => D-Fructose + D-Glucose 6-phosphate  (cytosol)

29. Fructose-1-phosphate kinase (FRUK), EC 2.7.1.56
   ATP + D-Fructose 1-phosphate => ADP + D-Fructose 1,6-bisphosphate + H+  (cytosol)
   Genes: WP_012551513.1

30. Glycerol-2-phosphate phosphatase (G2PP), EC 3.1.3.19
   Glycerol 2-phosphate + H2O => Glycerol + Phosphate  (cytosol)
   Genes: WP_023603716.1

31. Gluconokinase (GNK), EC 2.7.1.12
   ATP + D-Gluconate => 6-Phospho-D-gluconate + ADP + H+  (cytosol)
   Genes: WP_012551977.1

32. Hydroxypyruvate isomerase (HPYRI), EC 5.3.1.22
   Hydroxypyruvate <=> 2-Hydroxy-3-oxopropanoate  (cytosol)
   Genes: WP_012551597.1

33. Tartronate semialdehyde reductase (TRSARr), EC 1.1.1.60
   2-Hydroxy-3-oxopropanoate + H+ + NADH <=> (R)-Glycerate + NAD+  (cytosol)
   Genes: WP_012550015.1 or WP_012551521.1 or WP_012551644.1

34. Hydroxypyruvate reductase (NADH) (HPYRRx), EC 1.1.1.81
   H+ + Hydroxypyruvate + NADH => (R)-Glycerate + NAD+  (cytosol)
   Genes: WP_012551278.1

35. Hydroxypyruvate reductase (NADPH) (HPYRRy), EC 1.1.1.81
   H+ + Hydroxypyruvate + NADPH => (R)-Glycerate + NADP+  (cytosol)
   Genes: WP_012551278.1

36. Lactaldehyde dehydrogenase (LCADi), EC 1.2.1.22
   H2O + L-Lactaldehyde + NAD+ => 2 H+ + L-Lactate + NADH  (cytosol)
   Genes: WP_012550430.1

37. Lacaldehyde reductase (S-propane-1,2-diol forming) (LCARS), EC 1.1.1.77
   H+ + L-Lactaldehyde + NADH <=> (S)-Propane-1,2-diol + NAD+  (cytosol)

38. Malate decarboxylating oxidoreductase (decarboxylating) (MALDDH), EC 1.1.1.83
   D-Malate + NAD+ => CO2 + NADH + Pyruvate  (cytosol)

39. 2-Oxobutanoate formate lyase (OBTFL), EC 2.3.1.54
   2-Oxobutanoate + CoA => Formate + Propanoyl-CoA  (cytosol)
   Genes: WP_012550516.1 or WP_012551024.1 or (WP_012550515.1 and WP_012550516.1) or (WP_012550515.1 and WP_012550516.1 and WP_012551024.1)

40. Pyruvate synthase (POR3b)
   2-Oxobutanoate + CoA + Ferredoxin (oxidized form 4:2) <=> CO2 + H+ + Propanoyl-CoA + Ferredoxin (reduced form 4:2)  (cytosol)

41. Phosphate acetyltransferase (PTA2), EC 2.3.1.8
   Phosphate + Propanoyl-CoA => CoA + Propanoyl phosphate  (cytosol)
   Genes: WP_012550644.1

42. Propionate kinase (PPAKr), EC 2.7.2.15
   ADP + Propanoyl phosphate <=> ATP + Propionate (n-C3:0)  (cytosol)
   Genes: WP_085941891.1

43. Acetate-CoA ligase (ADP-forming) (ACCOAL), EC 6.2.1.13
   ATP + CoA + Propionate (n-C3:0) => ADP + Phosphate + Propanoyl-CoA  (cytosol)
   Genes: WP_012551264.1

44. Phosphofructokinase (PFK_2), EC 2.7.1.56
   ATP + D-Tagatose 6-phosphate => ADP + H+ + D-Tagatose 1,6-biphosphate  (cytosol)
   Genes: WP_012551230.1 or WP_012551513.1

45. Phosphoglycolate phosphatase (PGLYCP), EC 3.1.3.18
   2-Phosphoglycolate + H2O => Glycolate + Phosphate  (cytosol)
   Genes: WP_012551174.1

46. Phosphomannomutase (PMANM), EC 5.4.2.8
   D-Mannose 1-phosphate <=> D-Mannose 6-phosphate  (cytosol)
   Genes: WP_012549049.1 or WP_012551054.1

47. Phosphopentomutase (PPM), EC 5.4.2, 5.4.2.2, 5.4.2.7
   Alpha-D-Ribose 1-phosphate <=> Alpha-D-Ribose 5-phosphate  (cytosol)
   Genes: WP_012549429.1 or WP_012551054.1

48. Ribose 5-phosphate phosphatase (R5PP)
   H2O + Alpha-D-Ribose 5-phosphate => Phosphate + D-Ribose  (cytosol)
   Genes: WP_012551695.1

49. Ribokinase (RBK), EC 2.7.1.15
   ATP + D-Ribose => ADP + H+ + Alpha-D-Ribose 5-phosphate  (cytosol)
   Genes: WP_012550064.1

50. Phosphopentomutase 2 (deoxyribose) (PPM2), EC 5.4.2.7
   2-Deoxy-D-ribose 1-phosphate <=> 2-Deoxy-D-ribose 5-phosphate  (cytosol)
   Genes: WP_012549429.1

51. Deoxyribose-phosphate aldolase (DRPA), EC 4.1.2.4
   2-Deoxy-D-ribose 5-phosphate => Acetaldehyde + Glyceraldehyde 3-phosphate  (cytosol)
   Genes: WP_012549427.1

52. Aldehyde dehydrogenase (acetaldehyde, NAD) (ALDD2x), EC 1.2.1.5
   Acetaldehyde + H2O + NAD+ => Acetate + 2 H+ + NADH  (cytosol)
   Genes: WP_012549660.1

53. Sucrose hydrolyzing enzyme (SUCR), EC 3.2.1.48
   H2O + Sucrose => D-Fructose + D-Glucose  (cytosol)

54. Trehalose-6-phosphate hydrolase (TRE6PH), EC 3.2.1.93
   H2O + Alpha,alpha'-Trehalose 6-phosphate => D-Glucose 6-phosphate + D-Glucose  (cytosol)
   Genes: WP_012551900.1

55. UDP-N-acetyl-D-galactosamine pyrophosphohydrolase (periplasm) (UACGALPpp), EC 3.6.1.45
   H2O + UDP-N-acetyl-D-galactosamine => N-Acetyl-D-galactosamine 1-phosphate + 2 H+ + UMP  (periplasm)
   Genes: WP_085941790.1

56. UDP-N-acetyl-D-glucosamine pyrophosphohydrolase (periplasm) (UACGAMPpp), EC 3.6.1.45
   H2O + UDP-N-acetyl-D-glucosamine => N-Acetyl-D-glucosamine 1-phosphate + 2 H+ + UMP  (periplasm)
   Genes: WP_085941790.1

57. UDPglucose 4-epimerase (UDPG4E), EC 5.1.3.2
   UDPglucose <=> UDPgalactose  (cytosol)
   Genes: WP_012551423.1 or WP_012551437.1

58. UDPgalactose pyrophosphohydrolase (UDPGALPpp), EC 3.6.1.45
   H2O + UDPgalactose => Alpha-D-Galactose 1-phosphate + 2 H+ + UMP  (periplasm)
   Genes: WP_085941790.1

59. UDPglucose pyrophosphohydrolase (UDPGPpp), EC 3.6.1.9
   H2O + UDPglucose => D-Glucose 1-phosphate + 2 H+ + UMP  (periplasm)
   Genes: WP_085941790.1

60. UDP-D-glucuronate pyrophosphohydrolase (periplasm) (UGLCURPpp)
   H2O + UDP-D-glucuronate => D-Glucuronate 1-phosphate + 2 H+ + UMP  (periplasm)
   Genes: WP_085941790.1

61. Amylomaltase (maltotriose) (AMALT1), EC 2.4.1.25
   Maltose + Maltotriose => D-Glucose + Maltotetraose  (cytosol)
   Genes: WP_012551475.1

62. Amylomaltase (maltotetraose) (AMALT2), EC 2.4.1.25
   Maltose + Maltotetraose => D-Glucose + Maltopentaose  (cytosol)
   Genes: WP_012551475.1

63. Amylomaltase (maltopentaose) (AMALT3), EC 2.4.1.25
   Maltose + Maltopentaose => D-Glucose + Maltohexaose  (cytosol)
   Genes: WP_012551475.1

64. Amylomaltase (maltohexaose) (AMALT4), EC 2.4.1.25
   Maltose + Maltohexaose => D-Glucose + Maltoheptaose  (cytosol)
   Genes: WP_012551475.1

65. Maltodextrin phosphorylase (maltoheptaose) (MLTP3), EC 2.4.1.1
   Maltoheptaose + Phosphate <=> D-Glucose 1-phosphate + Maltohexaose  (cytosol)
   Genes: WP_012551474.1

66. Maltodextrin phosphorylase (maltopentaose) (MLTP1), EC 2.4.1.1
   Maltopentaose + Phosphate <=> D-Glucose 1-phosphate + Maltotetraose  (cytosol)
   Genes: WP_012551474.1

67. Maltodextrin phosphorylase (maltohexaose) (MLTP2), EC 2.4.1.1
   Maltohexaose + Phosphate <=> D-Glucose 1-phosphate + Maltopentaose  (cytosol)
   Genes: WP_012551474.1

68. Maltodextrin glucosidase (maltotetraose) (MLTG2)
   H2O + Maltotetraose => D-Glucose + Maltotriose  (cytosol)

69. Maltodextrin glucosidase (maltotriose) (MLTG1), EC 3.2.1.20
   H2O + Maltotriose => D-Glucose + Maltose  (cytosol)

Genes: WP_012549315.1, WP_012551368.1, WP_012552252.1, WP_012551264.1, WP_012549985.1, WP_012549679.1, WP_012549617.1, WP_012549549.1, WP_012549660.1, WP_012551475.1, WP_012549439.1, WP_012549330.1, WP_012549414.1, WP_012550504.1, WP_012550545.1, WP_012551771.1, WP_012551913.1, WP_044583236.1, WP_012549427.1, WP_012550036.1, WP_012550887.1, WP_012551375.1, WP_012551513.1, WP_023603716.1, WP_012551237.1, WP_012551695.1, WP_012551244.1, WP_012551735.1, WP_012551977.1, WP_012551597.1, WP_012551278.1, WP_012550430.1, WP_085941868.1, WP_012549049.1, WP_012552164.1, WP_012551064.1, WP_012551474.1, WP_012550516.1, WP_012551024.1, WP_012550515.1, WP_012551230.1, WP_012551174.1, WP_012549626.1, WP_012551054.1, WP_085941891.1, WP_012549429.1, WP_012550644.1, WP_012550064.1, WP_012551900.1, WP_012550015.1, WP_012551521.1, WP_012551644.1, WP_085941790.1, WP_012551423.1, WP_012551437.1